Pathway: Biosynthesis of cofactors - Geobacillus genomosp. 3 (part 2 of 2)
KEGG pathway gjf01240
Organism: Geobacillus genomosp. 3 (Prokaryotes > Bacteria > Bacilli > Geobacillus)
Projected from a reference pathway through KEGG orthologs, so not all of it need apply to this organism.

[Cobalamin biosynthesis, anaerobic, uroporphyrinogen III => sirohydrochlorin => cobyrinate a,c-diamide (module M00924, partly present)]
(6) Cobalt-precorrin 4 => Cobalt-precorrin 5A. Cobalt-precorrin 4 + S-Adenosyl-L-methionine <=> Cobalt-precorrin 5A + S-Adenosyl-L-homocysteine (R05810, EC 2.1.1.271). Catalysed by precorrin-4/cobalt-precorrin-4 C11-methyltransferase: cbiF (M493_09280).
(7) Cobalt-precorrin 5A => Cobalt-precorrin 5B. Cobalt-precorrin 5A + H2O <=> Cobalt-precorrin 5B + Acetaldehyde (R07772, EC 3.7.1.12). Catalysed by cobalt-precorrin 5A hydrolase: M493_09275.
(8) Cobalt-precorrin 5B => Cobalt-precorrin 6. Cobalt-precorrin 5B + S-Adenosyl-L-methionine <=> Cobalt-precorrin 6 + S-Adenosyl-L-homocysteine (R07773, EC 2.1.1.195). Catalysed by cobalt-precorrin-5B (C1)-methyltransferase: M493_09295.
(9) Cobalt-precorrin 6 => Cobalt-dihydro-precorrin 6. Cobalt-precorrin 6 + NADH + H+ <=> Cobalt-dihydro-precorrin 6 + NAD+ (R05812, EC 1.3.1.106). Catalysed by precorrin-6A/cobalt-precorrin-6A reductase: M493_09305.
(10) Cobalt-dihydro-precorrin 6 => Cobalt-precorrin 7. Cobalt-dihydro-precorrin 6 + S-Adenosyl-L-methionine <=> Cobalt-precorrin 7 + S-Adenosyl-L-homocysteine + CO2 (R07774, EC 2.1.1.196). Catalysed by precorrin-6B C5,15-methyltransferase / cobalt-precorrin-6B C5,C15-methyltransferase: M493_09290.
(11) Cobalt-precorrin 7 => Cobalt-precorrin 8. Cobalt-precorrin 7 + S-Adenosyl-L-methionine <=> Cobalt-precorrin 8 + S-Adenosyl-L-homocysteine (R07775, EC 2.1.1.289). Catalysed by precorrin-6B C5,15-methyltransferase / cobalt-precorrin-6B C5,C15-methyltransferase: M493_09290.
(12) Cobalt-precorrin 8 <=> Cobyrinate (R05814, EC 5.4.99.60). Catalysed by precorrin-8X/cobalt-precorrin-8 methylmutase: M493_09300.
(13) Cobyrinate => Cob(II)yrinate a,c diamide. Cobyrinate + 2 L-Glutamine + 2 ATP + 2 H2O <=> Cob(II)yrinate a,c diamide + 2 L-Glutamate + 2 ADP + 2 Orthophosphate (R05815, EC 6.3.5.11). Catalysed by cobyrinic acid a,c-diamide synthase: M493_09270.

[Heme biosynthesis, plants and bacteria, glutamate => heme (module M00121, partly present)]
(1) L-Glutamate => L-Glutamyl-tRNA(Glu). tRNA(Glu) + L-Glutamate + ATP <=> L-Glutamyl-tRNA(Glu) + Diphosphate + AMP (R05578, EC 6.1.1.24). Catalysed by nondiscriminating glutamyl-tRNA synthetase: M493_00765.
(2) L-Glutamyl-tRNA(Glu) => (S)-4-Amino-5-oxopentanoate. Reaction R04109 (M493_13715), as in step 1 of module M00926.
(3) (S)-4-Amino-5-oxopentanoate => 5-Aminolevulinate. Reaction R02272 (M493_02795, M493_13690), as in step 2 of module M00926.
(4) 5-Aminolevulinate => Porphobilinogen. Reaction R00036 (M493_13695), as in step 3 of module M00926.
(5) Porphobilinogen => Hydroxymethylbilane. Reaction R00084 (M493_13705), as in step 4 of module M00926.
(6) Hydroxymethylbilane => Uroporphyrinogen III. Reaction R03165 (M493_09460, M493_13700), as in step 5 of module M00926.
(7) Uroporphyrinogen III => Coproporphyrinogen III. Reaction R03197 (hemE), as in step 6 of module M00926.
(8) Coproporphyrinogen III => Protoporphyrinogen IX. Coproporphyrinogen III + 2 S-Adenosyl-L-methionine <=> Protoporphyrinogen IX + 2 CO2 + 2 L-Methionine + 2 5'-Deoxyadenosine (R06895, EC 1.3.98.3). Catalysed by oxygen-independent coproporphyrinogen III oxidase: M493_03350, M493_13005.
(9) Protoporphyrinogen IX => Protoporphyrin. Protoporphyrinogen IX + 3 Oxygen <=> Protoporphyrin + 3 Hydrogen peroxide (R03222, EC 1.3.3.4). Catalysed by protoporphyrinogen/coproporphyrinogen III oxidase: M493_03460.
(10) Protoporphyrin => Heme. Protoporphyrin + Fe2+ <=> Heme + 2 H+ (R00310, EC 4.98.1.1). Catalysed by protoporphyrin/coproporphyrin ferrochelatase: M493_03455.

[Pimeloyl-ACP biosynthesis, BioC-BioH pathway, malonyl-ACP => pimeloyl-ACP (module M00572, partly present)]
(1) Malonyl-[acyl-carrier protein] => Malonyl-[acp] methyl ester. Reaction R09543. No gene is listed for this step.
(2) Malonyl-[acp] methyl ester => 3-Ketoglutaryl-[acp] methyl ester. Malonyl-[acp] methyl ester + Malonyl-[acyl-carrier protein] <=> 3-Ketoglutaryl-[acp] methyl ester + CO2 + Acyl-carrier protein (R10115, EC 2.3.1.179). Catalysed by 3-oxoacyl-[acyl-carrier-protein] synthase II: M493_04125.
(3) 3-Ketoglutaryl-[acp] methyl ester => 3-Hydroxyglutaryl-[acp] methyl ester. 3-Ketoglutaryl-[acp] methyl ester + NADPH + H+ <=> 3-Hydroxyglutaryl-[acp] methyl ester + NADP+ (R10116, EC 1.1.1.100). Catalysed by 3-oxoacyl-[acyl-carrier protein] reductase: M493_05205, M493_06045, M493_06545, M493_08545, M493_10950, M493_12225, M493_14275, M493_14355.
(4) 3-Hydroxyglutaryl-[acp] methyl ester => Enoylglutaryl-[acp] methyl ester. 3-Hydroxyglutaryl-[acp] methyl ester <=> Enoylglutaryl-[acp] methyl ester + H2O (R10117, EC 4.2.1.59). Catalysed by 3-hydroxyacyl-[acyl-carrier-protein] dehydratase: M493_17395.
(5) Enoylglutaryl-[acp] methyl ester => Glutaryl-[acp] methyl ester. Enoylglutaryl-[acp] methyl ester + NADPH + H+ <=> Glutaryl-[acp] methyl ester + NADP+ (R10118, EC 1.3.1.10). Catalysed by enoyl-[acyl-carrier protein] reductase I: M493_04275.
(6) Glutaryl-[acp] methyl ester => 3-Ketopimeloyl-[acp] methyl ester. Glutaryl-[acp] methyl ester + Malonyl-[acyl-carrier protein] <=> 3-Ketopimeloyl-[acp] methyl ester + CO2 + Acyl-carrier protein (R10119, EC 2.3.1.179). Catalysed by 3-oxoacyl-[acyl-carrier-protein] synthase II: M493_04125.
(7) 3-Ketopimeloyl-[acp] methyl ester => 3-Hydroxypimeloyl-[acp] methyl ester. 3-Ketopimeloyl-[acp] methyl ester + NADPH + H+ <=> 3-Hydroxypimeloyl-[acp] methyl ester + NADP+ (R10120, EC 1.1.1.100). Catalysed by 3-oxoacyl-[acyl-carrier protein] reductase: M493_05205, M493_06045, M493_06545, M493_08545, M493_10950, M493_12225, M493_14275, M493_14355.
(8) 3-Hydroxypimeloyl-[acp] methyl ester => Enoylpimeloyl-[acp] methyl ester. 3-Hydroxypimeloyl-[acp] methyl ester <=> Enoylpimeloyl-[acp] methyl ester + H2O (R10121, EC 4.2.1.59). Catalysed by 3-hydroxyacyl-[acyl-carrier-protein] dehydratase: M493_17395.
(9) Enoylpimeloyl-[acp] methyl ester => Pimeloyl-[acyl-carrier protein] methyl ester. Enoylpimeloyl-[acp] methyl ester + NADPH + H+ <=> Pimeloyl-[acyl-carrier protein] methyl ester + NADP+ (R10122, EC 1.3.1.10). Catalysed by enoyl-[acyl-carrier protein] reductase I: M493_04275.
(10) Pimeloyl-[acyl-carrier protein] methyl ester => Pimeloyl-[acyl-carrier protein]. Reaction R09725. No gene is listed for this step.

[Thiamine biosynthesis, prokaryotes, AIR (+ DXP/glycine) => TMP/TPP (module M00895, partly present)]
(1) Sulfur-carrier protein => Adenylyl-[sulfur-carrier protein]. Sulfur-carrier protein + ATP <=> Adenylyl-[sulfur-carrier protein] + Diphosphate (R07459, EC 2.7.7.73). Catalysed by sulfur carrier protein ThiS adenylyltransferase: M493_03265.
(2) Adenylyl-[sulfur-carrier protein] => Thiocarboxy-[sulfur-carrier protein]. [Enzyme]-S-sulfanylcysteine + Adenylyl-[sulfur-carrier protein] + Reduced acceptor <=> AMP + Thiocarboxy-[sulfur-carrier protein] + [Enzyme]-cysteine + Acceptor (R07461, EC 2.8.1.4). Catalysed by tRNA uracil 4-sulfurtransferase: M493_14445.
(3) New starting compound: Glycine => Iminoglycine. Glycine + Oxygen <=> Iminoglycine + Hydrogen peroxide (R07463, EC 1.4.3.19). Catalysed by glycine oxidase: M493_03250.
(4) 1-Deoxy-D-xylulose 5-phosphate + Iminoglycine + Thiocarboxy-[sulfur-carrier protein] => 2-[(2R,5Z)-2-Carboxy-4-methylthiazol-5(2H)-ylidene]ethyl phosphate. 1-Deoxy-D-xylulose 5-phosphate + Iminoglycine + Thiocarboxy-[sulfur-carrier protein] <=> 2-[(2R,5Z)-2-Carboxy-4-methylthiazol-5(2H)-ylidene]ethyl phosphate + Sulfur-carrier protein + 2 H2O (R10247, EC 2.8.1.10). Catalysed by thiazole synthase: M493_03260.
(5) 2-[(2R,5Z)-2-Carboxy-4-methylthiazol-5(2H)-ylidene]ethyl phosphate <=> 2-(2-Carboxy-4-methylthiazol-5-yl)ethyl phosphate (R09977, EC 5.3.99.10). Catalysed by thiazole tautomerase (transcriptional regulator TenI): M493_03245.
(6) New starting compound: Aminoimidazole ribotide => 4-Amino-2-methyl-5-(phosphooxymethyl)pyrimidine. Aminoimidazole ribotide + S-Adenosyl-L-methionine <=> 4-Amino-2-methyl-5-(phosphooxymethyl)pyrimidine + 5'-Deoxyadenosine + L-Methionine + Formate + CO (R03472, EC 4.1.99.17). Catalysed by phosphomethylpyrimidine synthase: M493_02190.
(7) 4-Amino-2-methyl-5-(phosphooxymethyl)pyrimidine => 4-Amino-5-hydroxymethyl-2-methylpyrimidine diphosphate. ATP + 4-Amino-2-methyl-5-(phosphooxymethyl)pyrimidine <=> ADP + 4-Amino-5-hydroxymethyl-2-methylpyrimidine diphosphate (R04509, EC 2.7.4.7). Catalysed by hydroxymethylpyrimidine/phosphomethylpyrimidine kinase: M493_07810.
(8) 4-Amino-5-hydroxymethyl-2-methylpyrimidine diphosphate + 2-(2-Carboxy-4-methylthiazol-5-yl)ethyl phosphate => Thiamin monophosphate. 4-Amino-5-hydroxymethyl-2-methylpyrimidine diphosphate + 2-(2-Carboxy-4-methylthiazol-5-yl)ethyl phosphate <=> Thiamin monophosphate + Diphosphate + CO2 (R10712, EC 2.5.1.3). Catalysed by thiamine-phosphate pyrophosphorylase: thiE (M493_07815).
(9) Thiamin monophosphate => Thiamin diphosphate. Reaction R00617. No gene is listed for this step.

[Cobalamin biosynthesis, aerobic, uroporphyrinogen III => precorrin 2 => cobyrinate a,c-diamide (module M00925, partly present)]
(1) Uroporphyrinogen III => Precorrin 2. Reaction R03194 (M493_02435, M493_09255), as in step 6 of module M00846.
(2) Precorrin 2 => Precorrin 3A. S-Adenosyl-L-methionine + Precorrin 2 <=> S-Adenosyl-L-homocysteine + Precorrin 3A + H+ (R03948, EC 2.1.1.130). Catalysed by precorrin-2/cobalt-factor-2 C20-methyltransferase: M493_09285.
(3) Precorrin 3A => Precorrin 3B. Reaction R05217. No gene is listed for this step.
(4) Precorrin 3B => Precorrin 4. Reaction R05180. No gene is listed for this step.
(5) Precorrin 4 => Precorrin 5. S-Adenosyl-L-methionine + Precorrin 4 <=> S-Adenosyl-L-homocysteine + Precorrin 5 (R05181, EC 2.1.1.133). Catalysed by precorrin-4/cobalt-precorrin-4 C11-methyltransferase: cbiF.
(6) Precorrin 5 => Precorrin 6X. Reaction R05219. No gene is listed for this step.
(7) Precorrin 6X => Precorrin 6Y. Precorrin 6Y + NADP+ <=> Precorrin 6X + NADPH + H+ (R05150, EC 1.3.1.54). Catalysed by precorrin-6A/cobalt-precorrin-6A reductase: M493_09305.
(8) Precorrin 6Y => Precorrin 8X. 2 S-Adenosyl-L-methionine + Precorrin 6Y <=> 2 S-Adenosyl-L-homocysteine + Precorrin 8X + CO2 (R05149, EC 2.1.1.132). Catalysed by precorrin-6B C5,15-methyltransferase / cobalt-precorrin-6B C5,C15-methyltransferase: M493_09290.
(9) Precorrin 8X <=> Hydrogenobyrinate (R05177, EC 5.4.99.61). Catalysed by precorrin-8X/cobalt-precorrin-8 methylmutase: M493_09300.
(10) Hydrogenobyrinate => Hydrogenobyrinate a,c diamide. Hydrogenobyrinate + 2 L-Glutamine + 2 ATP + 2 H2O <=> Hydrogenobyrinate a,c diamide + 2 Orthophosphate + 2 L-Glutamate + 2 ADP (R05224, EC 6.3.5.9). Catalysed by cobyrinic acid a,c-diamide synthase: M493_09270.
(11) Hydrogenobyrinate a,c diamide => Cob(II)yrinate a,c diamide. Reaction R05227. No gene is listed for this step.

[De novo pyrimidine biosynthesis, glutamine (+ PRPP) => UMP (module M00051, partly present)]
(1) L-Glutamine => Carbamoyl phosphate. 2 ATP + L-Glutamine + HCO3- + H2O <=> 2 ADP + Orthophosphate + L-Glutamate + Carbamoyl phosphate (R00575, EC 6.3.5.5). Catalysed by carbamoyl-phosphate synthase large subunit: carB (M493_04070), M493_05815; carbamoyl-phosphate synthase small subunit: M493_04065, M493_05810.
(2) Carbamoyl phosphate => N-Carbamoyl-L-aspartate. Carbamoyl phosphate + L-Aspartate <=> Orthophosphate + N-Carbamoyl-L-aspartate (R01397, EC 2.1.3.2). Catalysed by aspartate carbamoyltransferase catalytic subunit: M493_05800.
(3) N-Carbamoyl-L-aspartate => (S)-Dihydroorotate. (S)-Dihydroorotate + H2O <=> N-Carbamoyl-L-aspartate (R01993, EC 3.5.2.3). Catalysed by dihydroorotase: M493_05805.
(4) (S)-Dihydroorotate => Orotate. (S)-Dihydroorotate + NAD+ <=> Orotate + H+ + NADH (R01869, EC 1.3.1.14). Catalysed by dihydroorotate dehydrogenase electron transfer subunit: M493_05820; dihydroorotate dehydrogenase (NAD+) catalytic subunit: M493_05825.
(5) Orotate + 5-Phospho-alpha-D-ribose 1-diphosphate => Orotidine 5'-phosphate. Orotidine 5'-phosphate + Diphosphate <=> Orotate + 5-Phospho-alpha-D-ribose 1-diphosphate (R01870, EC 2.4.2.10). Catalysed by orotate phosphoribosyltransferase: M493_05835.
(6) Orotidine 5'-phosphate => UMP. Orotidine 5'-phosphate <=> UMP + CO2 (R00965, EC 4.1.1.23). Catalysed by orotidine-5'-phosphate decarboxylase: M493_05830.

[C1-unit interconversion, prokaryotes (module M00140, partly present)]
(1) Tetrahydrofolate => 5,10-Methylenetetrahydrofolate. 5,10-Methylenetetrahydrofolate + Glycine + H2O <=> Tetrahydrofolate + L-Serine (R00945, EC 2.1.2.1). Catalysed by glycine hydroxymethyltransferase: M493_17615.
(2) 5,10-Methylenetetrahydrofolate <=> 5,10-Methenyltetrahydrofolate. 5,10-Methylenetetrahydrofolate + NADP+ <=> 5,10-Methenyltetrahydrofolate + NADPH (R01220, EC 1.5.1.5). Catalysed by methylenetetrahydrofolate dehydrogenase (NADP+) / methenyltetrahydrofolate cyclohydrolase: M493_12435.
(3) 5,10-Methenyltetrahydrofolate <=> 10-Formyltetrahydrofolate. 5,10-Methenyltetrahydrofolate + H2O <=> 10-Formyltetrahydrofolate + H+ (R01655, EC 3.5.4.9). Catalysed by methylenetetrahydrofolate dehydrogenase (NADP+) / methenyltetrahydrofolate cyclohydrolase: M493_12435.
(4) 10-Formyltetrahydrofolate => Tetrahydrofolate. Reaction R00943. No gene is listed for this step.

[Further reactions]
2-Methoxy-6-all-trans-polyprenyl-1,4-benzoquinol => 5-Methoxy-2-methyl-3-(all-trans-polyprenyl)benzene-1,4-diol. S-Adenosyl-L-methionine + 2-Methoxy-6-all-trans-polyprenyl-1,4-benzoquinol <=> S-Adenosyl-L-homocysteine + 5-Methoxy-2-methyl-3-(all-trans-polyprenyl)benzene-1,4-diol (R09737, EC 2.1.1.201). Catalysed by demethylmenaquinone methyltransferase / 2-methoxy-6-polyprenyl-1,4-benzoquinol methylase: M493_11375.
L-Formylkynurenine => L-Kynurenine. L-Formylkynurenine + H2O <=> Formate + L-Kynurenine (R01959, EC 3.5.1.9). Catalysed by arylformamidase: M493_12020.
D-Fructose 6-phosphate => D-Mannose 6-phosphate. D-Mannose 6-phosphate <=> D-Fructose 6-phosphate (R00772, EC 5.3.1.8). Catalysed by mannose-6-phosphate isomerase: M493_18195.
D-Mannose 1-phosphate => GDP-mannose. GTP + D-Mannose 1-phosphate <=> Diphosphate + GDP-mannose (R00885, EC 2.7.7.13). Catalysed by mannose-1-phosphate guanylyltransferase: M493_02105.
D-Glucose 1-phosphate => UDP-glucose. UTP + D-Glucose 1-phosphate <=> Diphosphate + UDP-glucose (R00289, EC 2.7.7.9). Catalysed by UTP--glucose-1-phosphate uridylyltransferase: M493_04320, M493_17025, M493_17350.
UDP-glucose => UDP-glucuronate. UDP-glucose + H2O + 2 NAD+ <=> UDP-glucuronate + 2 NADH + 2 H+ (R00286, EC 1.1.1.22). Catalysed by UDPglucose 6-dehydrogenase: M493_04315, M493_16955.
beta-D-Glucuronoside => D-Glucuronate. H2O + beta-D-Glucuronoside <=> D-Glucuronate + Alcohol (R01478, EC 3.2.1.31). Catalysed by beta-glucuronidase: M493_04994.
2-Oxo-3-hydroxy-4-phosphobutanoate <=> O-Phospho-4-hydroxy-L-threonine. O-Phospho-4-hydroxy-L-threonine + 2-Oxoglutarate <=> 2-Oxo-3-hydroxy-4-phosphobutanoate + L-Glutamate (R05085, EC 2.6.1.52). Catalysed by phosphoserine aminotransferase: M493_03385.
Thiamine => Thiamin diphosphate. ATP + Thiamine <=> AMP + Thiamin diphosphate (R00619, EC 2.7.6.2). Catalysed by thiamine pyrophosphokinase: M493_05985.
(2R)-O-Phospho-3-sulfolactate => (2R)-3-Sulfolactate. (2R)-O-Phospho-3-sulfolactate + H2O <=> (2R)-3-Sulfolactate + Orthophosphate (R05789, EC 3.1.3.71). Catalysed by 2-phosphosulfolactate phosphatase: M493_05240.
3-Aminopropanal => beta-Alanine. 3-Aminopropanal + NAD+ + H2O <=> beta-Alanine + NADH + H+ (R00904, EC 1.2.1.3). Catalysed by aldehyde dehydrogenase (NAD+): M493_09120, M493_10435.
8-Amino-7-(carboxyamino)nonanoate => Dethiobiotin. 8-Amino-7-(carboxyamino)nonanoate + ATP <=> Dethiobiotin + ADP + Orthophosphate (R12934, EC 6.3.3.3). Catalysed by dethiobiotin synthetase: M493_15710.
[Lipoyl-carrier protein E2]-N6-octanoyl-L-lysine => Enzyme N6-(dihydrolipoyl)lysine. [Lipoyl-carrier protein E2]-N6-octanoyl-L-lysine + [Fe-S] cluster scaffold protein carrying a [4Fe-4S]2+ cluster + 2 S-Adenosyl-L-methionine + 2 Reduced [2Fe-2S] ferredoxin + 8 H+ <=> Enzyme N6-(dihydrolipoyl)lysine + [Fe-S] cluster scaffold protein + 2 Hydrogen sulfide + 4 Fe2+ + 2 L-Methionine + 2 5'-Deoxyadenosine + 2 Oxidized [2Fe-2S] ferredoxin (R12423, EC 2.8.1.8). Catalysed by lipoyl synthase: M493_15490.
Fe-coproporphyrin III => Heme. Fe-coproporphyrin III + 2 S-Adenosyl-L-methionine <=> Heme + 2 CO2 + 2 5'-Deoxyadenosine + 2 L-Methionine (R12002, EC 1.3.98.6). Catalysed by AdoMet-dependent heme synthase: M493_03930.
D-Ribose 5-phosphate + D-Glyceraldehyde 3-phosphate + L-Glutamine => Pyridoxal phosphate. D-Ribose 5-phosphate + D-Glyceraldehyde 3-phosphate + L-Glutamine <=> Pyridoxal phosphate + L-Glutamate + 3 H2O + Orthophosphate (R10089, EC 4.3.3.6). Catalysed by pyridoxal 5'-phosphate synthase pdxS subunit: M493_00285; pyridoxal 5'-phosphate synthase pdxT subunit: M493_00290.
4-Amino-4-deoxychorismate => 4-Aminobenzoate. 4-Amino-4-deoxychorismate <=> 4-Aminobenzoate + Pyruvate (R05553, EC 4.1.3.38). Catalysed by 4-amino-4-deoxychorismate lyase: M493_00615.
Phylloquinone => Phylloquinol. Phylloquinone + NADH + H+ <=> Phylloquinol + NAD+ (R03816, EC 1.6.5.2). Catalysed by NAD(P)H dehydrogenase (quinone): M493_02045.
Heme => Heme O. Heme + H2O + trans,trans-Farnesyl diphosphate <=> Heme O + Diphosphate (R07411, EC 2.5.1.141). Catalysed by heme o synthase: M493_05495.
Heme O => Heme A. Heme O + H2O + 2 Acceptor <=> Heme A + 2 Reduced acceptor (R07412, EC 1.17.99.9). Catalysed by heme a synthase: M493_05490, M493_08605.
GTP => 7,8-Dihydroneopterin 3'-triphosphate. GTP + H2O <=> 7,8-Dihydroneopterin 3'-triphosphate + Formate (R00424, EC 3.5.4.16). Catalysed by GTP cyclohydrolase IA: M493_11390.
7,8-Dihydroneopterin 3'-triphosphate => 6-Pyruvoyltetrahydropterin. 7,8-Dihydroneopterin 3'-triphosphate <=> 6-Pyruvoyltetrahydropterin + Triphosphate (R04286, EC 4.2.3.12). Catalysed by 6-pyruvoyltetrahydropterin/6-carboxytetrahydropterin synthase: M493_05075.
4-Methyl-5-(2-phosphooxyethyl)thiazole + 4-Amino-5-hydroxymethyl-2-methylpyrimidine diphosphate => Thiamin monophosphate. 4-Amino-5-hydroxymethyl-2-methylpyrimidine diphosphate + 4-Methyl-5-(2-phosphooxyethyl)thiazole <=> Diphosphate + Thiamin monophosphate (R03223, EC 2.5.1.3). Catalysed by thiamine-phosphate pyrophosphorylase: thiE.
Menaquinone => Menaquinol. Menaquinone + H+ + NADH <=> Menaquinol + NAD+ (R02964, EC 1.6.5.2). Catalysed by NAD(P)H dehydrogenase (quinone): M493_02045.
NAD+ => NADP+. ATP + NAD+ <=> ADP + NADP+ (R00104, EC 2.7.1.23). Catalysed by NAD+ kinase: M493_04255, M493_14430.
Dihydrofolate <=> Folate. Dihydrofolate + NAD+ <=> Folate + NADH + H+ (R02235, EC 1.5.1.3). Catalysed by dihydrofolate reductase: M493_09170.
Folate => Tetrahydrofolate. Tetrahydrofolate + 2 NAD+ <=> Folate + 2 NADH + 2 H+ (R00937, EC 1.5.1.3). Catalysed by dihydrofolate reductase: M493_09170.
Tetrahydrofolate <=> THF-L-glutamate. ATP + Tetrahydrofolate + L-Glutamate <=> ADP + Orthophosphate + THF-L-glutamate (R00942, EC 6.3.2.17). Catalysed by dihydrofolate synthase / folylpolyglutamate synthase: M493_13665.
Folate => Tetrahydrofolate. Tetrahydrofolate + 2 NADP+ <=> Folate + 2 NADPH + 2 H+ (R00940, EC 1.5.1.3). Catalysed by dihydrofolate reductase: M493_09170.
Dihydrofolate <=> Folate. Dihydrofolate + NADP+ <=> Folate + NADPH + H+ (R02236, EC 1.5.1.3). Catalysed by dihydrofolate reductase: M493_09170.
UDP-glucuronate <=> UDP-D-galacturonate (R01385, EC 5.1.3.6). Catalysed by UDP-glucuronate 4-epimerase: M493_13895.
Thiamine => 5-(2-Hydroxyethyl)-4-methylthiazole + 4-Amino-5-hydroxymethyl-2-methylpyrimidine. Thiamine + H2O <=> 4-Amino-5-hydroxymethyl-2-methylpyrimidine + 5-(2-Hydroxyethyl)-4-methylthiazole + H+ (R02133, EC 3.5.99.2). Catalysed by thiaminase (transcriptional activator TenA): M493_03225.
4-Amino-5-hydroxymethyl-2-methylpyrimidine => 4-Amino-2-methyl-5-(phosphooxymethyl)pyrimidine. ATP + 4-Amino-5-hydroxymethyl-2-methylpyrimidine <=> ADP + 4-Amino-2-methyl-5-(phosphooxymethyl)pyrimidine (R03471, EC 2.7.1.49). Catalysed by hydroxymethylpyrimidine/phosphomethylpyrimidine kinase: M493_07810.
5-(2-Hydroxyethyl)-4-methylthiazole => 4-Methyl-5-(2-phosphooxyethyl)thiazole. ATP + 5-(2-Hydroxyethyl)-4-methylthiazole <=> ADP + 4-Methyl-5-(2-phosphooxyethyl)thiazole (R04448, EC 2.7.1.50). Catalysed by hydroxyethylthiazole kinase: M493_07805.
Enzyme N6-(dihydrolipoyl)lysine <=> Enzyme N6-(lipoyl)lysine. Enzyme N6-(dihydrolipoyl)lysine + NAD+ <=> Enzyme N6-(lipoyl)lysine + NADH + H+ (R07618, EC 1.8.1.4). Catalysed by dihydrolipoyl dehydrogenase: M493_05385, M493_12335.
Pyridoxal <=> Pyridoxal phosphate. ATP + Pyridoxal <=> ADP + Pyridoxal phosphate (R00174, EC 2.7.1.35). Catalysed by pyridoxine kinase: M493_18125.
L-Methionine => S-Adenosyl-L-methionine. Orthophosphate + Diphosphate + S-Adenosyl-L-methionine <=> ATP + L-Methionine + H2O (R00177, EC 2.5.1.6). Catalysed by S-adenosylmethionine synthetase: M493_14740.
Nicotinate => Nicotinate D-ribonucleotide. Nicotinate D-ribonucleotide + Diphosphate + ADP + Orthophosphate <=> Nicotinate + 5-Phospho-alpha-D-ribose 1-diphosphate + ATP + H2O + H+ (R01724, EC 6.3.4.21). Catalysed by nicotinate phosphoribosyltransferase: M493_09385.
Cob(I)alamin => Cobamide coenzyme. ATP + Cob(I)alamin <=> Triphosphate + Cobamide coenzyme (R01492, EC 2.5.1.17). Catalysed by cob(I)alamin adenosyltransferase: M493_11640; cob(I)alamin adenosyltransferase: M493_09250.
Pyridoxine <=> Pyridoxine phosphate. ATP + Pyridoxine <=> ADP + Pyridoxine phosphate (R01909, EC 2.7.1.35). Catalysed by pyridoxine kinase: M493_18125.
L-Cysteine => [Enzyme]-S-sulfanylcysteine. [Enzyme]-cysteine + L-Cysteine <=> [Enzyme]-S-sulfanylcysteine + L-Alanine (R07460, EC 2.8.1.7). Catalysed by cysteine desulfurase: M493_13295, M493_13485, M493_14450.
7,8-Dihydrobiopterin => Tetrahydrobiopterin. Tetrahydrobiopterin + NADP+ <=> 7,8-Dihydrobiopterin + NADPH + H+ (R11765, EC 1.5.1.3). Catalysed by dihydrofolate reductase: M493_09170.
THF-polyglutamate <=> THF-polyglutamate. ATP + THF-polyglutamate(n) + L-Glutamate <=> ADP + Orthophosphate + THF-polyglutamate(n+1) (R04241, EC 6.3.2.17). Catalysed by dihydrofolate synthase / folylpolyglutamate synthase: M493_13665.

[Modules complete in this genome]
Riboflavin biosynthesis, plants and bacteria, GTP => riboflavin/FMN/FAD (M00125)
Tetrahydrofolate biosynthesis, GTP => THF (M00126)
Adenine ribonucleotide biosynthesis, IMP => ADP,ATP (M00049)
Pyrimidine ribonucleotide biosynthesis, UMP => UDP/UTP,CDP/CTP (M00052)
NAD biosynthesis, aspartate => quinolinate => NAD (M00115)
Menaquinone biosynthesis, chorismate (+ polyprenyl-PP) => menaquinol (M00116)
Pantothenate biosynthesis, valine/L-aspartate => pantothenate (M00119)
Coenzyme A biosynthesis, pantothenate => CoA (M00120)
Cobalamin biosynthesis, cobyrinate a,c-diamide => cobalamin (M00122)
Biotin biosynthesis, pimeloyl-ACP/CoA => biotin (M00123)
Siroheme biosynthesis, glutamyl-tRNA => siroheme (M00846)
Lipoic acid biosynthesis, animals and bacteria, octanoyl-ACP => dihydrolipoyl-H => dihydrolipoyl-E2 (M00883)
Molybdenum cofactor biosynthesis, GTP => molybdenum cofactor (M00880)
Heme biosynthesis, bacteria, glutamyl-tRNA => coproporphyrin III => heme (M00926)
Pyridoxal phosphate biosynthesis, R5P + glyceraldehyde-3P + glutamine => pyridoxal-P (M00916)
